One subsystem of 1712665.0 (lanl/friendlyNets), a genome-scale metabolic model of Agathobacter ruminis: 5 reactions and 4 genes.
The model file names no subsystems; reactions are grouped by the subsystem or pathway that their identifiers have in BiGG, VMH, KEGG or MetaCyc, so a group may be only a fragment of its pathway.

reaction | equation | compartment | EC | gene rule | PMID
sn-Glycero-3-phosphocholine glycerophosphohydrolase | Glycerophosphocholine + H2O → Choline + H+ + Glycerol-3-phosphate | cytosol | 3.1.4.2, 3.1.4.46 | WP_031545013.1 | -
sn-Glycerol-3-phosphate:NADP+ 2-oxidoreductase | NADP + Glycerol-3-phosphate ⇌ NADPH + H+ + Glycerone-phosphate | cytosol | 1.1.1.94 | WP_031543368.1 or WP_099385744.1 | -
sn-Glycerol-3-phosphate:NAD+ 2-oxidoreductase | NAD + Glycerol-3-phosphate ⇌ NADH + H+ + Glycerone-phosphate | cytosol | 1.1.1.8, 1.1.1.94 | WP_031543368.1 or WP_099385744.1 | -
CTP:sn-glycerol-3-phosphate cytidylyltransferase | CTP + Glycerol-3-phosphate → PPi + CDPglycerol | cytosol | 2.7.7.39 | WP_099385742.1 | -
sn-Glycero-3-phosphoethanolamine glycerophosphohydrolase | H2O + Glycerophosphoethanolamine → Aminoethanol + H+ + Glycerol-3-phosphate | cytosol | 3.1.4.2, 3.1.4.46 | WP_031545013.1 | -

Genes: WP_031543368.1, WP_099385744.1, WP_031545013.1, WP_099385742.1

Subsystem: Glycerophospholipid metabolism